Pathway: Metabolic pathways - Nereida sp. NH-UV-3 (part 1 of 2)
KEGG pathway ner01100
Organism: Nereida sp. NH-UV-3 (Prokaryotes > Bacteria > Alphaproteobacteria > Nereida)
The steps and any description are KEGG's general ones. This genome's genes are matched to them by orthology.
Only part of this genome's gene assignments is listed here.
Class: Pathway map

De novo purine biosynthesis, PRPP + glutamine => IMP (module M00048, complete in this genome)
1. 5-Phospho-alpha-D-ribose 1-diphosphate + L-Glutamine <=> 5-Phosphoribosylamine. 5-Phosphoribosylamine + Diphosphate + L-Glutamate <=> L-Glutamine + 5-Phospho-alpha-D-ribose 1-diphosphate + H2O (R01072, EC 2.4.2.14). Catalysed by amidophosphoribosyltransferase: purF (NeNHUV3_06280).
2. 5-Phosphoribosylamine <=> 5'-Phosphoribosylglycinamide. Reaction R04144.
3. 5'-Phosphoribosylglycinamide <=> 5'-Phosphoribosyl-N-formylglycinamide. Reaction R04325 or R06974.
4. 5'-Phosphoribosyl-N-formylglycinamide <=> 2-(Formamido)-N1-(5'-phosphoribosyl)acetamidine. ATP + 5'-Phosphoribosyl-N-formylglycinamide + L-Glutamine + H2O <=> ADP + Orthophosphate + 2-(Formamido)-N1-(5'-phosphoribosyl)acetamidine + L-Glutamate (R04463, EC 6.3.5.3). Catalysed by phosphoribosylformylglycinamidine synthase subunit PurL: purL (NeNHUV3_00880).
5. 2-(Formamido)-N1-(5'-phosphoribosyl)acetamidine <=> Aminoimidazole ribotide. ATP + 2-(Formamido)-N1-(5'-phosphoribosyl)acetamidine <=> ADP + Orthophosphate + Aminoimidazole ribotide (R04208, EC 6.3.3.1). Catalysed by phosphoribosylformylglycinamidine cyclo-ligase: purM (NeNHUV3_04440).
6. Aminoimidazole ribotide <=> 5-Carboxyamino-1-(5-phospho-D-ribosyl)imidazole. Reaction R07404.
7. 5-Carboxyamino-1-(5-phospho-D-ribosyl)imidazole <=> 1-(5-Phospho-D-ribosyl)-5-amino-4-imidazolecarboxylate. Reaction R07405.
8. 1-(5-Phospho-D-ribosyl)-5-amino-4-imidazolecarboxylate <=> 1-(5'-Phosphoribosyl)-5-amino-4-(N-succinocarboxamide)-imidazole. Reaction R04591.
9. 1-(5'-Phosphoribosyl)-5-amino-4-(N-succinocarboxamide)-imidazole <=> 1-(5'-Phosphoribosyl)-5-amino-4-imidazolecarboxamide. 1-(5'-Phosphoribosyl)-5-amino-4-(N-succinocarboxamide)-imidazole <=> Fumarate + 1-(5'-Phosphoribosyl)-5-amino-4-imidazolecarboxamide (R04559, EC 4.3.2.2). Catalysed by adenylosuccinate lyase: purB (NeNHUV3_02370).
10. 1-(5'-Phosphoribosyl)-5-amino-4-imidazolecarboxamide <=> 1-(5'-Phosphoribosyl)-5-formamido-4-imidazolecarboxamide. 10-Formyltetrahydrofolate + 1-(5'-Phosphoribosyl)-5-amino-4-imidazolecarboxamide <=> Tetrahydrofolate + 1-(5'-Phosphoribosyl)-5-formamido-4-imidazolecarboxamide (R04560, EC 2.1.2.3). Catalysed by phosphoribosylaminoimidazolecarboxamide formyltransferase / IMP cyclohydrolase: purH (NeNHUV3_17940).
11. 1-(5'-Phosphoribosyl)-5-formamido-4-imidazolecarboxamide <=> IMP. IMP + H2O <=> 1-(5'-Phosphoribosyl)-5-formamido-4-imidazolecarboxamide (R01127, EC 3.5.4.10). Catalysed by phosphoribosylaminoimidazolecarboxamide formyltransferase / IMP cyclohydrolase: purH.

Citrate cycle, first carbon oxidation, oxaloacetate => 2-oxoglutarate (module M00010, complete in this genome)
1. Oxaloacetate + Acetyl-CoA <=> Citrate. Reaction R00351.
2. Citrate <=> Isocitrate. Citrate <=> cis-Aconitate + H2O (R01325, EC 4.2.1.3). Catalysed by aconitate hydratase A / 2-methylisocitrate dehydratase: acnA (NeNHUV3_02320). Then: Isocitrate <=> cis-Aconitate + H2O (R01900, EC 4.2.1.3). Catalysed by aconitate hydratase A / 2-methylisocitrate dehydratase: acnA. Alternatively: Citrate <=> Isocitrate (R01324, EC 4.2.1.3). Catalysed by aconitate hydratase A / 2-methylisocitrate dehydratase: acnA.
3. Isocitrate <=> 2-Oxoglutarate. Isocitrate + NADP+ <=> Oxalosuccinate + NADPH + H+ (R01899, EC 1.1.1.42). Catalysed by isocitrate dehydrogenase: icd_1 (NeNHUV3_04750). Then: Oxalosuccinate <=> 2-Oxoglutarate + CO2 (R00268, EC 1.1.1.42). Catalysed by isocitrate dehydrogenase: icd_1. Alternatively: Isocitrate + NADP+ <=> 2-Oxoglutarate + CO2 + NADPH + H+ (R00267, EC 1.1.1.42). Catalysed by isocitrate dehydrogenase: icd_1.

Isoleucine biosynthesis, threonine => 2-oxobutanoate => isoleucine (module M00570, complete in this genome)
1. L-Threonine <=> 2-Oxobutanoate. L-Threonine <=> 2-Oxobutanoate + Ammonia (R00996, EC 4.3.1.19). Catalysed by threonine dehydratase: thadh (NeNHUV3_11320), ilvA (NeNHUV3_15920).
2. 2-Oxobutanoate <=> (S)-2-Aceto-2-hydroxybutanoate. Pyruvate + 2-Oxobutanoate <=> (S)-2-Aceto-2-hydroxybutanoate + CO2 (R08648, EC 2.2.1.6). Catalysed by acetolactate synthase I/III small subunit: ilvH (NeNHUV3_01220).
3. (S)-2-Aceto-2-hydroxybutanoate <=> (R)-3-Hydroxy-3-methyl-2-oxopentanoate (R05069, EC 1.1.1.86). Catalysed by ketol-acid reductoisomerase: ilvC (NeNHUV3_23780).
4. (R)-3-Hydroxy-3-methyl-2-oxopentanoate => (R)-2,3-Dihydroxy-3-methylpentanoate. (R)-2,3-Dihydroxy-3-methylpentanoate + NADP+ <=> (R)-3-Hydroxy-3-methyl-2-oxopentanoate + NADPH + H+ (R05068, EC 1.1.1.86). Catalysed by ketol-acid reductoisomerase: ilvC.
5. (R)-2,3-Dihydroxy-3-methylpentanoate <=> (S)-3-Methyl-2-oxopentanoic acid. (R)-2,3-Dihydroxy-3-methylpentanoate <=> (S)-3-Methyl-2-oxopentanoic acid + H2O (R05070, EC 4.2.1.9). Catalysed by dihydroxy-acid dehydratase: ilvD (NeNHUV3_14320).
6. (S)-3-Methyl-2-oxopentanoic acid <=> L-Isoleucine. L-Isoleucine + 2-Oxoglutarate <=> (S)-3-Methyl-2-oxopentanoic acid + L-Glutamate (R02199, EC 2.6.1.42). Catalysed by branched-chain amino acid aminotransferase: ilvE_1 (NeNHUV3_14980).

Pyrimidine ribonucleotide biosynthesis, UMP => UDP/UTP,CDP/CTP (module M00052, complete in this genome)
1. UMP <=> UDP. ATP + UMP <=> ADP + UDP (R00158, EC 2.7.4.22). Catalysed by uridylate kinase: pyrH (NeNHUV3_04030).
2. UDP <=> UTP. ATP + UDP <=> ADP + UTP (R00156, EC 2.7.4.6). Catalysed by nucleoside-diphosphate kinase: ndk (NeNHUV3_04210).
3. UTP <=> CTP. ATP + UTP + Ammonia <=> ADP + Orthophosphate + CTP (R00571, EC 6.3.4.2). Catalysed by CTP synthase: pyrG (NeNHUV3_23410). Alternatively: ATP + UTP + L-Glutamine + H2O <=> ADP + Orthophosphate + CTP + L-Glutamate (R00573, EC 6.3.4.2). Catalysed by CTP synthase: pyrG.
4. CTP <=> CDP. ATP + CDP <=> ADP + CTP (R00570, EC 2.7.4.6). Catalysed by nucleoside-diphosphate kinase: ndk.

C1-unit interconversion, prokaryotes (module M00140, complete in this genome)
1. Tetrahydrofolate <=> 5,10-Methylenetetrahydrofolate. 5,10-Methylenetetrahydrofolate + Glycine + H2O <=> Tetrahydrofolate + L-Serine (R00945, EC 2.1.2.1). Catalysed by glycine hydroxymethyltransferase: glyA2 (NeNHUV3_10610).
2. 5,10-Methylenetetrahydrofolate <=> 5,10-Methenyltetrahydrofolate. 5,10-Methylenetetrahydrofolate + NADP+ <=> 5,10-Methenyltetrahydrofolate + NADPH (R01220, EC 1.5.1.5). Catalysed by methylenetetrahydrofolate dehydrogenase (NADP+) / methenyltetrahydrofolate cyclohydrolase: folD (NeNHUV3_22280).
3. 5,10-Methenyltetrahydrofolate <=> 10-Formyltetrahydrofolate. 5,10-Methenyltetrahydrofolate + H2O <=> 10-Formyltetrahydrofolate + H+ (R01655, EC 3.5.4.9). Catalysed by methylenetetrahydrofolate dehydrogenase (NADP+) / methenyltetrahydrofolate cyclohydrolase: folD.
4. 10-Formyltetrahydrofolate <=> Tetrahydrofolate. Tetrahydrofolate + Formate + ATP <=> ADP + Orthophosphate + 10-Formyltetrahydrofolate (R00943, EC 6.3.4.3). Catalysed by formate--tetrahydrofolate ligase: fhs (NeNHUV3_22270).

Proline degradation, proline => glutamate (module M00970, complete in this genome)
1. L-Proline <=> (S)-1-Pyrroline-5-carboxylate. L-Proline + Quinone <=> (S)-1-Pyrroline-5-carboxylate + Hydroquinone (R01253, EC 1.5.5.2). Catalysed by RHH-type transcriptional regulator, proline utilization regulon repressor / proline dehydrogenase / delta 1-pyrroline-5-carboxylate dehydrogenase: putA (NeNHUV3_18720).
2. (S)-1-Pyrroline-5-carboxylate <=> L-Glutamate 5-semialdehyde. L-Glutamate 5-semialdehyde <=> (S)-1-Pyrroline-5-carboxylate + H2O (R03314). Non-enzymatic.
3. L-Glutamate 5-semialdehyde <=> L-Glutamate. L-Glutamate 5-semialdehyde + NADP+ + H2O <=> L-Glutamate + NADPH + H+ (R13148, EC 1.2.1.88). Catalysed by RHH-type transcriptional regulator, proline utilization regulon repressor / proline dehydrogenase / delta 1-pyrroline-5-carboxylate dehydrogenase: putA.

Valine/isoleucine biosynthesis, pyruvate => valine / 2-oxobutanoate => isoleucine (module M00019, partly present)
1. Pyruvate <=> (S)-2-Acetolactate. (S)-2-Acetolactate + CO2 <=> 2 Pyruvate (R00226, EC 2.2.1.6). Catalysed by acetolactate synthase I/III small subunit: ilvH.
2. (S)-2-Acetolactate <=> 3-Hydroxy-3-methyl-2-oxobutanoic acid (R05071, EC 1.1.1.86). Catalysed by ketol-acid reductoisomerase: ilvC.
3. 3-Hydroxy-3-methyl-2-oxobutanoic acid => (R)-2,3-Dihydroxy-3-methylbutanoate. (R)-2,3-Dihydroxy-3-methylbutanoate + NADP+ <=> 3-Hydroxy-3-methyl-2-oxobutanoic acid + NADPH + H+ (R04440, EC 1.1.1.86). Catalysed by ketol-acid reductoisomerase: ilvC.
Alternative to steps 2-3: (S)-2-Acetolactate => (R)-2,3-Dihydroxy-3-methylbutanoate. (R)-2,3-Dihydroxy-3-methylbutanoate + NADP+ <=> (S)-2-Acetolactate + NADPH + H+ (R04439, EC 1.1.1.86). Catalysed by ketol-acid reductoisomerase: ilvC.
4. (R)-2,3-Dihydroxy-3-methylbutanoate <=> 3-Methyl-2-oxobutanoic acid. (R)-2,3-Dihydroxy-3-methylbutanoate <=> 3-Methyl-2-oxobutanoic acid + H2O (R04441, EC 4.2.1.9). Catalysed by dihydroxy-acid dehydratase: ilvD.
5. 3-Methyl-2-oxobutanoic acid <=> L-Valine. L-Valine + 2-Oxoglutarate <=> 3-Methyl-2-oxobutanoic acid + L-Glutamate (R01214, EC 2.6.1.42). Catalysed by branched-chain amino acid aminotransferase: ilvE_1.
6. New starting compound: 2-Oxobutanoate <=> (S)-2-Aceto-2-hydroxybutanoate. Reaction R08648 (ilvH), as in step 2 of module M00570.
7. (S)-2-Aceto-2-hydroxybutanoate => (R)-3-Hydroxy-3-methyl-2-oxopentanoate. Reaction R05069 (ilvC), as in step 3 of module M00570.
8. (R)-3-Hydroxy-3-methyl-2-oxopentanoate => (R)-2,3-Dihydroxy-3-methylpentanoate. Reaction R05068 (ilvC), as in step 4 of module M00570.
9. (R)-2,3-Dihydroxy-3-methylpentanoate <=> (S)-3-Methyl-2-oxopentanoic acid. Reaction R05070 (ilvD), as in step 5 of module M00570.
10. (S)-3-Methyl-2-oxopentanoic acid <=> L-Isoleucine. Reaction R02199 (ilvE_1), as in step 6 of module M00570.

Citrate cycle (TCA cycle, Krebs cycle) (module M00009, partly present)
1. Acetyl-CoA + Oxaloacetate <=> Citrate. Reaction R00351.
2. Citrate <=> Isocitrate. Reaction R01325 (acnA), as in step 2 of module M00010. Then: Reaction R01900 (acnA), as in step 2 of module M00010. Alternatively: Reaction R01324 (acnA), as in step 2 of module M00010.
3. Isocitrate <=> 2-Oxoglutarate. Reaction R01899 (icd_1), as in step 3 of module M00010. Then: Reaction R00268 (icd_1), as in step 3 of module M00010. Alternatively: Reaction R00267 (icd_1), as in step 3 of module M00010.
4. 2-Oxoglutarate + Enzyme N6-(lipoyl)lysine => [Dihydrolipoyllysine-residue succinyltransferase] S-succinyldihydrolipoyllysine. 2-Oxoglutarate + Thiamin diphosphate <=> 3-Carboxy-1-hydroxypropyl-ThPP + CO2 (R00621, EC 1.2.4.2). Catalysed by 2-oxoglutarate dehydrogenase E1 component: sucA (NeNHUV3_20220). Then: 3-Carboxy-1-hydroxypropyl-ThPP + Enzyme N6-(lipoyl)lysine <=> [Dihydrolipoyllysine-residue succinyltransferase] S-succinyldihydrolipoyllysine + Thiamin diphosphate (R03316, EC 1.2.4.2). Catalysed by 2-oxoglutarate dehydrogenase E1 component: sucA. Alternatively: 2-Oxoglutarate + Enzyme N6-(lipoyl)lysine <=> [Dihydrolipoyllysine-residue succinyltransferase] S-succinyldihydrolipoyllysine + CO2 (R01700, EC 1.2.4.2). Catalysed by 2-oxoglutarate dehydrogenase E1 component: sucA.
5. [Dihydrolipoyllysine-residue succinyltransferase] S-succinyldihydrolipoyllysine => Succinyl-CoA + Enzyme N6-(dihydrolipoyl)lysine. Reaction R02570.
6. Enzyme N6-(dihydrolipoyl)lysine <=> Enzyme N6-(lipoyl)lysine. Enzyme N6-(dihydrolipoyl)lysine + NAD+ <=> Enzyme N6-(lipoyl)lysine + NADH + H+ (R07618, EC 1.8.1.4). Catalysed by dihydrolipoyl dehydrogenase: lpd (NeNHUV3_00770), lpd3 (NeNHUV3_20190).
7. Succinyl-CoA <=> Succinate. ATP + Succinate + CoA <=> ADP + Orthophosphate + Succinyl-CoA (R00405, EC 6.2.1.5). Catalysed by succinyl-CoA synthetase alpha subunit: sucD (NeNHUV3_20230); succinyl-CoA synthetase beta subunit: sucC (NeNHUV3_20240).
8. Succinate <=> Fumarate. Quinone + Succinate <=> Hydroquinone + Fumarate (R02164, EC 1.3.5.1). Catalysed by succinate dehydrogenase flavoprotein subunit: sdhA (NeNHUV3_20340); succinate dehydrogenase iron-sulfur subunit: sdhB (NeNHUV3_20360).
9. Fumarate <=> (S)-Malate. (S)-Malate <=> Fumarate + H2O (R01082, EC 4.2.1.2). Catalysed by fumarate hydratase, class II: fumC (NeNHUV3_05430).
10. (S)-Malate <=> Oxaloacetate. (S)-Malate + NAD+ <=> Oxaloacetate + NADH + H+ (R00342, EC 1.1.1.37). Catalysed by malate dehydrogenase: mdh (NeNHUV3_20250).

Lysine biosynthesis, DAP dehydrogenase pathway, aspartate => lysine (module M00526, partly present)
1. L-Aspartate <=> 4-Phospho-L-aspartate. ATP + L-Aspartate <=> ADP + 4-Phospho-L-aspartate (R00480, EC 2.7.2.4). Catalysed by aspartate kinase: lysC (NeNHUV3_22700).
2. 4-Phospho-L-aspartate <=> L-Aspartate 4-semialdehyde. L-Aspartate 4-semialdehyde + Orthophosphate + NADP+ <=> 4-Phospho-L-aspartate + NADPH + H+ (R02291, EC 1.2.1.11). Catalysed by aspartate-semialdehyde dehydrogenase: asd2 (NeNHUV3_14540).
3. L-Aspartate 4-semialdehyde <=> (2S,4S)-4-Hydroxy-2,3,4,5-tetrahydrodipicolinate. Reaction R10147.
4. (2S,4S)-4-Hydroxy-2,3,4,5-tetrahydrodipicolinate <=> 2,3,4,5-Tetrahydrodipicolinate. 2,3,4,5-Tetrahydrodipicolinate + NAD+ + H2O <=> (2S,4S)-4-Hydroxy-2,3,4,5-tetrahydrodipicolinate + NADH + H+ (R04198, EC 1.17.1.8). Catalysed by 4-hydroxy-tetrahydrodipicolinate reductase: dapB (NeNHUV3_17890). Alternatively: 2,3,4,5-Tetrahydrodipicolinate + NADP+ + H2O <=> (2S,4S)-4-Hydroxy-2,3,4,5-tetrahydrodipicolinate + NADPH + H+ (R04199, EC 1.17.1.8). Catalysed by 4-hydroxy-tetrahydrodipicolinate reductase: dapB.
5. 2,3,4,5-Tetrahydrodipicolinate <=> L-2-Amino-6-oxoheptanedioate. L-2-Amino-6-oxoheptanedioate <=> 2,3,4,5-Tetrahydrodipicolinate + H2O (R04336). Non-enzymatic.
6. L-2-Amino-6-oxoheptanedioate <=> meso-2,6-Diaminoheptanedioate. Reaction R02755.
7. meso-2,6-Diaminoheptanedioate <=> L-Lysine. Reaction R00451.

Deoxyribonucleotide biosynthesis, ADP/GDP/CDP/UDP => dATP/dGTP/dCTP/dUTP (module M00053, partly present)
1. ADP <=> dADP. Reaction R02017.
2. dADP <=> dATP. ATP + dADP <=> ADP + dATP (R01137, EC 2.7.4.6). Catalysed by nucleoside-diphosphate kinase: ndk.
3. New starting compound: GDP <=> dGDP. Reaction R02019.
4. dGDP <=> dGTP. ATP + dGDP <=> ADP + dGTP (R01857, EC 2.7.4.6). Catalysed by nucleoside-diphosphate kinase: ndk.
5. New starting compound: CDP <=> dCDP. Reaction R02024.
6. dCDP <=> dCTP. ATP + dCDP <=> ADP + dCTP (R02326, EC 2.7.4.6). Catalysed by nucleoside-diphosphate kinase: ndk.
7. New starting compound: UDP <=> dUDP. Reaction R02018.
8. dUDP <=> dUTP. ATP + dUDP <=> ADP + dUTP (R02331, EC 2.7.4.6). Catalysed by nucleoside-diphosphate kinase: ndk.

Betaine degradation, bacteria, betaine => pyruvate (module M00975, partly present)
1. Betaine <=> N,N-Dimethylglycine. Reaction R13016.
2. N,N-Dimethylglycine <=> Sarcosine. Reaction R01564 or R01565 or R13028.
3. Sarcosine <=> Glycine. Sarcosine + H2O + Oxygen <=> Glycine + Formaldehyde + Hydrogen peroxide (R00610, EC 1.5.3.1). Catalysed by sarcosine oxidase, subunit beta: soxB_2 (NeNHUV3_05750); sarcosine oxidase, subunit delta: soxD_2 (NeNHUV3_05730). Alternatively: Sarcosine + Tetrahydrofolate + Oxygen <=> Glycine + 5,10-Methylenetetrahydrofolate + Hydrogen peroxide (R12967, EC 1.5.3.24). Catalysed by sarcosine oxidase, subunit beta: soxB_2; sarcosine oxidase, subunit delta: soxD_2.
4. Glycine <=> L-Serine. Reaction R00945 (glyA2), as in step 1 of module M00140.
5. L-Serine <=> Pyruvate. L-Serine <=> Pyruvate + Ammonia (R00220, EC 4.3.1.19). Catalysed by threonine dehydratase: thadh, ilvA.

Adenine ribonucleotide biosynthesis, IMP => ADP,ATP (module M00049, partly present)
1. IMP <=> N6-(1,2-Dicarboxyethyl)-AMP. GTP + IMP + L-Aspartate <=> GDP + Orthophosphate + N6-(1,2-Dicarboxyethyl)-AMP (R01135, EC 6.3.4.4). Catalysed by adenylosuccinate synthase: purA (NeNHUV3_23430).
2. N6-(1,2-Dicarboxyethyl)-AMP <=> AMP. N6-(1,2-Dicarboxyethyl)-AMP <=> Fumarate + AMP (R01083, EC 4.3.2.2). Catalysed by adenylosuccinate lyase: purB.
3. AMP => ADP. Reaction R00127 or R00333.
4. ADP <=> ATP. ATP + NDP <=> ADP + Nucleoside triphosphate (R00331, EC 2.7.4.6). Catalysed by nucleoside-diphosphate kinase: ndk.

Guanine ribonucleotide biosynthesis, IMP => GDP,GTP (module M00050, partly present)
1. IMP <=> Xanthosine 5'-phosphate. Reaction R01130.
2. Xanthosine 5'-phosphate <=> GMP. ATP + Xanthosine 5'-phosphate + Ammonia <=> AMP + Diphosphate + GMP (R01230, EC 6.3.5.2). Catalysed by GMP synthase (glutamine-hydrolysing): guaA (NeNHUV3_03540). Alternatively: ATP + Xanthosine 5'-phosphate + L-Glutamine + H2O <=> AMP + Diphosphate + GMP + L-Glutamate (R01231, EC 6.3.5.2). Catalysed by GMP synthase (glutamine-hydrolysing): guaA.
3. GMP <=> GDP. Reaction R00332.
4. GDP <=> GTP. ATP + GDP <=> ADP + GTP (R00330, EC 2.7.4.6). Catalysed by nucleoside-diphosphate kinase: ndk.

Ornithine-ammonia cycle (module M00978, partly present)
1. Ammonia <=> L-Glutamine. ATP + L-Glutamate + Ammonia <=> ADP + Orthophosphate + L-Glutamine (R00253, EC 6.3.1.2). Catalysed by glutamine synthetase: glnA (NeNHUV3_02420).
2. L-Glutamine <=> Carbamoyl phosphate. Reaction R00575.
3. Carbamoyl phosphate <=> L-Citrulline. Reaction R01398.
4. L-Citrulline <=> N-(L-Arginino)succinate. ATP + L-Citrulline + L-Aspartate <=> AMP + Diphosphate + N-(L-Arginino)succinate (R01954, EC 6.3.4.5). Catalysed by argininosuccinate synthase: argG (NeNHUV3_15930).
5. N-(L-Arginino)succinate <=> L-Arginine. N-(L-Arginino)succinate <=> Fumarate + L-Arginine (R01086, EC 4.3.2.1). Catalysed by argininosuccinate lyase: argH (NeNHUV3_12660).
6. L-Arginine <=> CO2 + Ammonia. Reaction R13308.

Methionine degradation (module M00035, partly present)
1. L-Methionine <=> S-Adenosyl-L-methionine. Orthophosphate + Diphosphate + S-Adenosyl-L-methionine <=> ATP + L-Methionine + H2O (R00177, EC 2.5.1.6). Catalysed by S-adenosylmethionine synthetase: metK (NeNHUV3_11150).
2. S-Adenosyl-L-methionine <=> S-Adenosyl-L-homocysteine. Reaction R04858.
3. S-Adenosyl-L-homocysteine <=> L-Homocysteine. S-Adenosyl-L-homocysteine + H2O <=> Adenosine + L-Homocysteine (R00192, EC 3.13.2.1). Catalysed by adenosylhomocysteinase: ahcY (NeNHUV3_16310).
4. L-Serine + L-Homocysteine <=> L-Cystathionine. Reaction R01290.

Further reactions
Acetyl-[acyl-carrier protein] + Malonyl-[acyl-carrier protein] <=> Acetoacetyl-[acp]. Acetyl-[acyl-carrier protein] + Malonyl-[acyl-carrier protein] <=> Acetoacetyl-[acp] + CO2 + Acyl-carrier protein (R04355, EC 2.3.1.179, 2.3.1.41). Catalysed by 3-oxoacyl-[acyl-carrier-protein] synthase I: fabB (NeNHUV3_11280); 3-oxoacyl-[acyl-carrier-protein] synthase II: fabF_1 (NeNHUV3_01840).
(3R)-3-Hydroxybutanoyl-[acyl-carrier protein] <=> But-2-enoyl-[acyl-carrier protein]. (3R)-3-Hydroxybutanoyl-[acyl-carrier protein] <=> But-2-enoyl-[acyl-carrier protein] + H2O (R04428, EC 4.2.1.59). Catalysed by 3-hydroxyacyl-[acyl-carrier protein] dehydratase / trans-2-decenoyl-[acyl-carrier protein] isomerase: fabA (NeNHUV3_11270).
But-2-enoyl-[acyl-carrier protein] <=> Butyryl-[acp]. Butyryl-[acp] + NAD+ <=> But-2-enoyl-[acyl-carrier protein] + NADH + H+ (R04429, EC 1.3.1.9). Catalysed by enoyl-[acyl-carrier protein] reductase I: fabI_1 (NeNHUV3_01160), fabI_2 (NeNHUV3_11290).
But-2-enoyl-[acyl-carrier protein] <=> Butyryl-[acp]. Butyryl-[acp] + NADP+ <=> But-2-enoyl-[acyl-carrier protein] + NADPH + H+ (R04430, EC 1.3.1.10). Catalysed by enoyl-[acyl-carrier protein] reductase I: fabI_1, fabI_2.
Butyryl-[acp] + Malonyl-[acyl-carrier protein] <=> 3-Oxohexanoyl-[acp]. Butyryl-[acp] + Malonyl-[acyl-carrier protein] <=> 3-Oxohexanoyl-[acp] + CO2 + Acyl-carrier protein (R04952, EC 2.3.1.179, 2.3.1.41). Catalysed by 3-oxoacyl-[acyl-carrier-protein] synthase I: fabB; 3-oxoacyl-[acyl-carrier-protein] synthase II: fabF_1.
(3R)-3-Hydroxyhexanoyl-[acyl-carrier protein] <=> trans-Hex-2-enoyl-[acp]. (3R)-3-Hydroxyhexanoyl-[acyl-carrier protein] <=> trans-Hex-2-enoyl-[acp] + H2O (R04954, EC 4.2.1.59). Catalysed by 3-hydroxyacyl-[acyl-carrier protein] dehydratase / trans-2-decenoyl-[acyl-carrier protein] isomerase: fabA.
trans-Hex-2-enoyl-[acp] <=> Hexanoyl-[acp]. Hexanoyl-[acp] + NAD+ <=> trans-Hex-2-enoyl-[acp] + NADH + H+ (R04955, EC 1.3.1.9). Catalysed by enoyl-[acyl-carrier protein] reductase I: fabI_1, fabI_2.
trans-Hex-2-enoyl-[acp] <=> Hexanoyl-[acp]. Hexanoyl-[acp] + NADP+ <=> trans-Hex-2-enoyl-[acp] + NADPH + H+ (R04956, EC 1.3.1.10). Catalysed by enoyl-[acyl-carrier protein] reductase I: fabI_1, fabI_2.
Hexanoyl-[acp] + Malonyl-[acyl-carrier protein] <=> 3-Oxooctanoyl-[acp]. Hexanoyl-[acp] + Malonyl-[acyl-carrier protein] <=> 3-Oxooctanoyl-[acp] + CO2 + Acyl-carrier protein (R04957, EC 2.3.1.179, 2.3.1.41). Catalysed by 3-oxoacyl-[acyl-carrier-protein] synthase I: fabB; 3-oxoacyl-[acyl-carrier-protein] synthase II: fabF_1.
(3R)-3-Hydroxyoctanoyl-[acyl-carrier protein] <=> trans-Oct-2-enoyl-[acp]. (3R)-3-Hydroxyoctanoyl-[acyl-carrier protein] <=> trans-Oct-2-enoyl-[acp] + H2O (R04537, EC 4.2.1.59). Catalysed by 3-hydroxyacyl-[acyl-carrier protein] dehydratase / trans-2-decenoyl-[acyl-carrier protein] isomerase: fabA.
trans-Oct-2-enoyl-[acp] <=> Octanoyl-[acp]. Octanoyl-[acp] + NAD+ <=> trans-Oct-2-enoyl-[acp] + NADH + H+ (R04958, EC 1.3.1.9). Catalysed by enoyl-[acyl-carrier protein] reductase I: fabI_1, fabI_2.
trans-Oct-2-enoyl-[acp] <=> Octanoyl-[acp]. Octanoyl-[acp] + NADP+ <=> trans-Oct-2-enoyl-[acp] + NADPH + H+ (R04959, EC 1.3.1.10). Catalysed by enoyl-[acyl-carrier protein] reductase I: fabI_1, fabI_2.
Octanoyl-[acp] + Malonyl-[acyl-carrier protein] <=> 3-Oxodecanoyl-[acp]. Octanoyl-[acp] + Malonyl-[acyl-carrier protein] <=> 3-Oxodecanoyl-[acp] + CO2 + Acyl-carrier protein (R04960, EC 2.3.1.179, 2.3.1.41). Catalysed by 3-oxoacyl-[acyl-carrier-protein] synthase I: fabB; 3-oxoacyl-[acyl-carrier-protein] synthase II: fabF_1.
(3R)-3-Hydroxydecanoyl-[acyl-carrier protein] <=> trans-Dec-2-enoyl-[acp]. (3R)-3-Hydroxydecanoyl-[acyl-carrier protein] <=> trans-Dec-2-enoyl-[acp] + H2O (R04535, EC 4.2.1.59). Catalysed by 3-hydroxyacyl-[acyl-carrier protein] dehydratase / trans-2-decenoyl-[acyl-carrier protein] isomerase: fabA.
trans-Dec-2-enoyl-[acp] <=> Decanoyl-[acp]. Decanoyl-[acp] + NAD+ <=> trans-Dec-2-enoyl-[acp] + NADH + H+ (R04961, EC 1.3.1.9). Catalysed by enoyl-[acyl-carrier protein] reductase I: fabI_1, fabI_2.
trans-Dec-2-enoyl-[acp] <=> Decanoyl-[acp]. Decanoyl-[acp] + NADP+ <=> trans-Dec-2-enoyl-[acp] + NADPH + H+ (R04962, EC 1.3.1.10). Catalysed by enoyl-[acyl-carrier protein] reductase I: fabI_1, fabI_2.
Decanoyl-[acp] + Malonyl-[acyl-carrier protein] <=> 3-Oxododecanoyl-[acp]. Decanoyl-[acp] + Malonyl-[acyl-carrier protein] <=> 3-Oxododecanoyl-[acp] + CO2 + Acyl-carrier protein (R04963, EC 2.3.1.179, 2.3.1.41). Catalysed by 3-oxoacyl-[acyl-carrier-protein] synthase I: fabB; 3-oxoacyl-[acyl-carrier-protein] synthase II: fabF_1.
(3R)-3-Hydroxydodecanoyl-[acyl-carrier protein] <=> trans-Dodec-2-enoyl-[acp]. (3R)-3-Hydroxydodecanoyl-[acyl-carrier protein] <=> trans-Dodec-2-enoyl-[acp] + H2O (R04965, EC 4.2.1.59). Catalysed by 3-hydroxyacyl-[acyl-carrier protein] dehydratase / trans-2-decenoyl-[acyl-carrier protein] isomerase: fabA.
trans-Dodec-2-enoyl-[acp] <=> Dodecanoyl-[acyl-carrier protein]. Dodecanoyl-[acyl-carrier protein] + NAD+ <=> trans-Dodec-2-enoyl-[acp] + NADH + H+ (R04724, EC 1.3.1.9). Catalysed by enoyl-[acyl-carrier protein] reductase I: fabI_1, fabI_2.
trans-Dodec-2-enoyl-[acp] <=> Dodecanoyl-[acyl-carrier protein]. Dodecanoyl-[acyl-carrier protein] + NADP+ <=> trans-Dodec-2-enoyl-[acp] + NADPH + H+ (R04725, EC 1.3.1.10). Catalysed by enoyl-[acyl-carrier protein] reductase I: fabI_1, fabI_2.
Dodecanoyl-[acyl-carrier protein] + Malonyl-[acyl-carrier protein] <=> 3-Oxotetradecanoyl-[acp]. Dodecanoyl-[acyl-carrier protein] + Malonyl-[acyl-carrier protein] <=> 3-Oxotetradecanoyl-[acp] + CO2 + Acyl-carrier protein (R04726, EC 2.3.1.179, 2.3.1.41). Catalysed by 3-oxoacyl-[acyl-carrier-protein] synthase I: fabB; 3-oxoacyl-[acyl-carrier-protein] synthase II: fabF_1.
(3R)-3-Hydroxytetradecanoyl-[acyl-carrier protein] <=> trans-Tetradec-2-enoyl-[acp]. (3R)-3-Hydroxytetradecanoyl-[acyl-carrier protein] <=> trans-Tetradec-2-enoyl-[acp] + H2O (R04568, EC 4.2.1.59). Catalysed by 3-hydroxyacyl-[acyl-carrier protein] dehydratase / trans-2-decenoyl-[acyl-carrier protein] isomerase: fabA.
trans-Tetradec-2-enoyl-[acp] <=> Tetradecanoyl-[acp]. Tetradecanoyl-[acp] + NAD+ <=> trans-Tetradec-2-enoyl-[acp] + NADH + H+ (R04966, EC 1.3.1.9). Catalysed by enoyl-[acyl-carrier protein] reductase I: fabI_1, fabI_2.
trans-Tetradec-2-enoyl-[acp] <=> Tetradecanoyl-[acp]. Tetradecanoyl-[acp] + NADP+ <=> trans-Tetradec-2-enoyl-[acp] + NADPH + H+ (R04967, EC 1.3.1.10). Catalysed by enoyl-[acyl-carrier protein] reductase I: fabI_1, fabI_2.
Tetradecanoyl-[acp] + Malonyl-[acyl-carrier protein] <=> 3-Oxohexadecanoyl-[acp]. Tetradecanoyl-[acp] + Malonyl-[acyl-carrier protein] <=> 3-Oxohexadecanoyl-[acp] + CO2 + Acyl-carrier protein (R04968, EC 2.3.1.179, 2.3.1.41). Catalysed by 3-oxoacyl-[acyl-carrier-protein] synthase I: fabB; 3-oxoacyl-[acyl-carrier-protein] synthase II: fabF_1.
(3R)-3-Hydroxypalmitoyl-[acyl-carrier protein] <=> trans-Hexadec-2-enoyl-[acp]. (3R)-3-Hydroxypalmitoyl-[acyl-carrier protein] <=> trans-Hexadec-2-enoyl-[acp] + H2O (R04544, EC 4.2.1.59). Catalysed by 3-hydroxyacyl-[acyl-carrier protein] dehydratase / trans-2-decenoyl-[acyl-carrier protein] isomerase: fabA.
trans-Hexadec-2-enoyl-[acp] <=> Hexadecanoyl-[acp]. Hexadecanoyl-[acp] + NAD+ <=> trans-Hexadec-2-enoyl-[acp] + NADH + H+ (R04969, EC 1.3.1.9). Catalysed by enoyl-[acyl-carrier protein] reductase I: fabI_1, fabI_2.
trans-Hexadec-2-enoyl-[acp] <=> Hexadecanoyl-[acp]. Hexadecanoyl-[acp] + NADP+ <=> trans-Hexadec-2-enoyl-[acp] + NADPH + H+ (R04970, EC 1.3.1.10). Catalysed by enoyl-[acyl-carrier protein] reductase I: fabI_1, fabI_2.
3-Oxohexanoyl-CoA <=> Butanoyl-CoA + Acetyl-CoA. Acetyl-CoA + Butanoyl-CoA <=> CoA + 3-Oxohexanoyl-CoA (R01177, EC 2.3.1.9). Catalysed by acetyl-CoA C-acetyltransferase: fadA (NeNHUV3_10430), phaA (NeNHUV3_12690).
Acetoacetyl-CoA <=> Acetyl-CoA. 2 Acetyl-CoA <=> CoA + Acetoacetyl-CoA (R00238, EC 2.3.1.9). Catalysed by acetyl-CoA C-acetyltransferase: fadA, phaA.
Acetyl-CoA <=> Malonyl-CoA. ATP + Acetyl-CoA + HCO3- <=> ADP + Orthophosphate + Malonyl-CoA (R00742, EC 6.4.1.2). Catalysed by acetyl-CoA carboxylase, biotin carboxylase subunit: accC (NeNHUV3_24110); acetyl-CoA carboxylase carboxyl transferase subunit beta: accD (NeNHUV3_14340).
Propenoyl-CoA <=> Propanoyl-CoA. Propanoyl-CoA + NADP+ <=> Propenoyl-CoA + NADPH + H+ (R00919, EC 1.3.1.-). Catalysed by acrylyl-CoA reductase (NADPH): acuI (NeNHUV3_05330).
Propanoyl-CoA <=> (S)-Methylmalonyl-CoA. ATP + Propanoyl-CoA + HCO3- <=> ADP + Orthophosphate + (S)-Methylmalonyl-CoA (R01859, EC 6.4.1.3). Catalysed by propionyl-CoA carboxylase beta subunit: pccB (NeNHUV3_08600).
(R)-Methylmalonyl-CoA <=> Succinyl-CoA (R00833, EC 5.4.99.2). Catalysed by methylmalonyl-CoA mutase: mcm (NeNHUV3_08530).
L-Malyl-CoA <=> Acetyl-CoA + Glyoxylate (R00473, EC 4.1.3.24). Catalysed by malyl-CoA/(S)-citramalyl-CoA lyase: mcl1 (NeNHUV3_12560).
Propanoyl-CoA <=> L-erythro-3-Methylmalyl-CoA. Propanoyl-CoA + Glyoxylate <=> L-erythro-3-Methylmalyl-CoA (R00934, EC 4.1.3.24). Catalysed by malyl-CoA/(S)-citramalyl-CoA lyase: mcl1.
(3S)-Citramalyl-CoA <=> Acetyl-CoA + Pyruvate (R00237, EC 4.1.3.25). Catalysed by malyl-CoA/(S)-citramalyl-CoA lyase: mcl1.
Pyruvate <=> Oxaloacetate. ATP + Pyruvate + HCO3- <=> ADP + Orthophosphate + Oxaloacetate (R00344, EC 6.4.1.1). Catalysed by pyruvate carboxylase: pycA (NeNHUV3_07200).
2-Oxoglutarate <=> L-Glutamate. L-Glutamate + NADP+ + H2O <=> 2-Oxoglutarate + Ammonia + NADPH + H+ (R00248, EC 1.4.1.13, 1.4.1.3). Catalysed by glutamate dehydrogenase (NAD(P)+): gdhA (NeNHUV3_07730); glutamate synthase (NADPH) large chain: gltB (NeNHUV3_15030).
3-Phospho-D-glyceroyl phosphate <=> D-Glyceraldehyde 3-phosphate. D-Glyceraldehyde 3-phosphate + Orthophosphate + NAD+ <=> 3-Phospho-D-glyceroyl phosphate + NADH + H+ (R01061, EC 1.2.1.12). Catalysed by glyceraldehyde 3-phosphate dehydrogenase (phosphorylating): gapA (NeNHUV3_00810).
D-Fructose 1,6-bisphosphate <=> D-Fructose 6-phosphate. D-Fructose 1,6-bisphosphate + H2O <=> D-Fructose 6-phosphate + Orthophosphate (R00762, EC 3.1.3.11). Catalysed by fructose-1,6-bisphosphatase II / sedoheptulose-1,7-bisphosphatase: glpX (NeNHUV3_07810).
Sedoheptulose 1,7-bisphosphate <=> Sedoheptulose 7-phosphate. Sedoheptulose 1,7-bisphosphate + H2O <=> Sedoheptulose 7-phosphate + Orthophosphate (R01845, EC 3.1.3.11, 3.1.3.37). Catalysed by fructose-1,6-bisphosphatase II / sedoheptulose-1,7-bisphosphatase: glpX.
Cobalt-precorrin 5B <=> Cobalt-precorrin 6. Cobalt-precorrin 5B + S-Adenosyl-L-methionine <=> Cobalt-precorrin 6 + S-Adenosyl-L-homocysteine (R07773, EC 2.1.1.195). Catalysed by cobalt-precorrin-5B (C1)-methyltransferase: cbiD (NeNHUV3_01760).
2-Phospho-D-glycerate <=> Phosphoenolpyruvate. 2-Phospho-D-glycerate <=> Phosphoenolpyruvate + H2O (R00658, EC 4.2.1.11). Catalysed by enolase 1/2/3: eno (NeNHUV3_05640).
Phosphoenolpyruvate <=> Pyruvate. ATP + Pyruvate <=> ADP + Phosphoenolpyruvate (R00200, EC 2.7.1.40). Catalysed by pyruvate kinase: ttuE (NeNHUV3_12500).
Hydrogenobyrinate a,c diamide <=> Cob(II)yrinate a,c diamide. Hydrogenobyrinate a,c diamide + Cobalt ion + ATP + H2O <=> Cob(II)yrinate a,c diamide + Orthophosphate + ADP + H+ (R05227, EC 6.6.1.2). Catalysed by cobaltochelatase CobS: cobS (NeNHUV3_06880).
N-(5'-Phospho-D-1'-ribulosylformimino)-5-amino-1-(5''-phospho-D-ribosyl)-4-imidazolecarboxamide <=> D-erythro-1-(Imidazol-4-yl)glycerol 3-phosphate. N-(5'-Phospho-D-1'-ribulosylformimino)-5-amino-1-(5''-phospho-D-ribosyl)-4-imidazolecarboxamide + L-Glutamine <=> D-erythro-1-(Imidazol-4-yl)glycerol 3-phosphate + 1-(5'-Phosphoribosyl)-5-amino-4-imidazolecarboxamide + L-Glutamate (R04558, EC 4.3.2.10). Catalysed by imidazole glycerol-phosphate synthase subunit HisF: hisF (NeNHUV3_07260).
3-(Imidazol-4-yl)-2-oxopropyl phosphate <=> L-Histidinol phosphate. L-Histidinol phosphate + 2-Oxoglutarate <=> 3-(Imidazol-4-yl)-2-oxopropyl phosphate + L-Glutamate (R03243, EC 2.6.1.9). Catalysed by histidinol-phosphate aminotransferase: hisC_2 (NeNHUV3_21050), hisC_3 (NeNHUV3_23060).
L-Glutamate <=> L-Glutamyl-tRNA(Glu). tRNA(Glu) + L-Glutamate + ATP <=> L-Glutamyl-tRNA(Glu) + Diphosphate + AMP (R05578, EC 6.1.1.17). Catalysed by glutamyl-tRNA synthetase: gltX_1 (NeNHUV3_01020), gltX1 (NeNHUV3_11610).
